Heme synthesis in Bacillus mycoides AH621
Subsystem of AGORA2 Bacillus mycoides AH621, a genome-scale metabolic model of Bacillus mycoides AH621, version 2.01. It holds 10 reactions and 15 genes.

1. glutamate-1-semialdehyde aminotransferase (G1SAT), EC 5.4.3.8
   L-Glutamate 1-semialdehyde <=> 5-Amino-4-oxopentanoate  (cytosol)
   Genes: BCERE0007_RS20555 or BCERE0007_RS02355
   MetaNetX MNXR2422

2. Porphobilinogen Synthase (PPBNGS), EC 4.2.1.24
   2 5-Amino-4-oxopentanoate => 2 H2O + H+ + Porphobilinogen  (cytosol)
   Genes: BCERE0007_RS20550
   Rhea 24067; KEGG R00036; MetaNetX MNXR103095

3. Hydroxymethylbilane Synthase (HMBS), EC 2.5.1.61, 4.3.1.8
   H2O + 4 Porphobilinogen => Hydroxymethylbilane + 4 Ammonium  (cytosol)
   Genes: BCERE0007_RS20540
   Rhea 13188; KEGG R00084; MetaNetX MNXR100658

4. Uroporphyrinogen-Iii Synthase (UPP3S), EC 4.2.1.75
   Hydroxymethylbilane => H2O + Uroporphyrinogen III  (cytosol)
   Genes: (BCERE0007_RS20545 or WP_002015357.1) or (BCERE0007_RS10635 or WP_002012735.1)
   KEGG R03165; MetaNetX MNXR105139

5. Uroporphyrinogen Decarboxylase (Uroporphyrinogen Iii) (UPPDC1), EC 4.1.1.37
   4 H+ + Uroporphyrinogen III => 4 CO2 + Coproporphyrinogen III  (cytosol)
   Genes: BCERE0007_RS05045
   KEGG R03197; MetaNetX MNXR105140

6. Coproporphyrinogen Oxidase (O2 Required) (CPPPGO), EC 1.3.3.3
   Coproporphyrinogen III + 2 H+ + O2 => 2 CO2 + 2 H2O + Protoporphyrinogen IX  (cytosol)
   Genes: BCERE0007_RS19880
   Rhea 18260; KEGG R03220; MetaNetX MNXR96880

7. protoporphyrin hydrolase (PPPH), EC 1.3.3.4
   3 O2 + 2 Protoporphyrinogen IX => 6 H2O + 2 Protoporphyrin  (cytosol)
   Genes: BCERE0007_RS05055 or BCERE0007_RS11000
   MetaNetX MNXR69777

8. Ferrochelatase, Cytosol (FCLTc)
   Fe2+ + Protoporphyrin => 2 H+ + Protoheme  (cytosol)
   Genes: BCERE0007_RS28540 or BCERE0007_RS05050
   MetaNetX MNXR70157

9. Heme O synthase (HEMEOS), EC 2.5.1.-
   Farnesyl diphosphate + H2O + Protoheme => Heme O + Diphosphate  (cytosol)
   Genes: BCERE0007_RS18045
   MetaNetX MNXR83103

10. uroporphyrinogen decarboxylase (uroporphyrinogen I) (UPPDC2b), EC 4.1.1.37
   UroporphyrinogenI + 4 H+ => 4 CO2 + Coproporphyrinogen I  (cytosol)
   Genes: BCERE0007_RS05045
   MetaNetX MNXR5289

Genes: BCERE0007_RS19880, BCERE0007_RS28540, BCERE0007_RS05050, BCERE0007_RS20555, BCERE0007_RS02355, BCERE0007_RS18045, BCERE0007_RS20540, BCERE0007_RS20550, BCERE0007_RS05055, BCERE0007_RS11000, BCERE0007_RS20545, WP_002015357.1, BCERE0007_RS10635, WP_002012735.1, BCERE0007_RS05045